PHENYLALANINE METABOLISM in an organism or community that the file does not name
Subsystem of AUG25_reduced_model_CF_ZeLa_P4_Bio148 (LewisLabUCSD/iCHO3K), a genome-scale metabolic model of an organism or community that the file does not name. It holds 11 reactions and 30 genes.

- h2o + NAD+ + phenylacetaldehyde <=> 2 H+ + NADH + phenylacetic acid in the cytosol. Phenylacetaldehyde:NAD+ oxidoreductase Phenylalanine metabolism / Styrene degradation EC:1.2.1.5 EC:1.2.1.39, encoded by Aldh1a3 or LOC100755596 or LOC100761706 or LOC100768654 or LOC100757658 or LOC100757371 or LOC100768367 or Aldh7a1 or Aldh9a1 or Aldh3b2 or Aldh1a2 or LOC100756470 or Aldh8a1.
- h2o + NADP+ + phenylacetaldehyde => 2 H+ + NADPH + phenylacetic acid in the cytosol. aldehyde dehydrogenase (phenylacetaldehyde, NADP) (EC 1.2.1.19, 1.2.1.5), encoded by Aldh1a3 or LOC100755596 or LOC100757658 or LOC100757371 or Aldh3b2 or LOC100756470.
- h2o + o2 + metanephrine => hydrogen peroxide + 3-methoxy-4-hydroxyphenylglycolaldehyde + methylamine in the cytosol. L-Metanephrine:Oxygen Oxidoreductase (Deaminating) (Flavin-Containing), encoded by Maob or LOC100760815.
- s-adenosyl-l-methionine + 3,4-dihydroxymandelate <=> H+ + s-adenosyl-l-homocysteine + 3-methoxy-4-hydroxymandelate in the cytosol. Catechol O-Methyltransferase, encoded by Comt or LOC100751123.
- H+ [cytosol] + 2 h2o [cytosol] + H+ [endoplasmic reticulum] + 5,6-Dihydroxyindole [cytosol] <=> hydrogen peroxide [cytosol] + 2 h2o [endoplasmic reticulum] + dopamine o-quinone [cytosol]. Peroxidase, encoded by LOC100757792 or Tpo or Prdx6 or Lpo or Epx.
- 2-oxoglutarate + l-phenylalanine <=> l-glutamate(1-) + phenylpyruvate in the cytosol. phenylalanine transaminase (EC 2.6.1.1, 2.6.1.5, 2.6.1.57), encoded by Got1 or Got1l1.
- o2 + phenylpyruvate => co2 + 2-hydroxyphenylacetate in the cytosol. Phenylpyruvate:oxygen oxidoreductase (hydroxylating,decarboxylating) (EC 1.13.11.27), encoded by Hpd or Hpdl.
- 2-oxoglutarate + l-phenylalanine <=> l-glutamate(1-) + phenylpyruvate in the mitochondrion. phenylalanine transaminase (m) (EC 2.6.1.1, 2.6.1.5, 2.6.1.57), encoded by Tat or Got2.
- o2 + l-phenylalanine + tetrahydrobiopterin => l-tyrosine + tetrahydrobiopterin-4a-carbinolamine in the cytosol. L-Phenylalanine,tetrahydrobiopterin:oxygen oxidoreductase (4-hydroxylating), encoded by Pah.
- hydrogen peroxide + l-tyrosine => h2o + 3,4-dihydroxy-l-phenylalanine; L-Dopa in the cytosol. L-Tyrosine:Oxygen Oxidoreductase, encoded by LOC100752294.
- o2 + l-tyrosine => h2o + l-dopaquinone in the cytosol. L-Tyrosine, L-Dopa:Oxygen Oxidoreductase, encoded by LOC100752294.

Genes: Aldh1a3, LOC100755596, LOC100761706, LOC100768654, LOC100757658, LOC100757371, LOC100768367, Aldh7a1, Aldh9a1, Aldh3b2, Aldh1a2, LOC100756470, Aldh8a1, LOC100752294, Maob, LOC100760815, Comt, LOC100751123, LOC100757792, Tpo, Prdx6, Lpo, Epx, Got1, Got1l1, Tat, Got2, Pah, Hpd, Hpdl